Drug metabolism in Homo sapiens (part 3 of 4)
Subsystem of blankName (saracardoso/Metabolic_Models), a genome-scale metabolic model of Homo sapiens. It holds 572 reactions and 55 genes.

281. 4HMDGLUCitr (MAR12906)
   4-OH-midazolam-glucuronide [endoplasmic reticulum] → 4-OH-midazolam-glucuronide [cytosol] Closed in the default model.

282. oxidation of midazolam to 4-OH-midazolam in hepatocytes (MAR12404), EC 1.14.13.-, 1.14.14.1
   H+ + NADPH + O2 + Midazolam → H2O + NADP+ + 4-OH-midazolam  (endoplasmic reticulum)
   Genes: CYP3A5 or CYP3A4
   Evidence: PMID 8689807, 3196361, 8185679, 18256203, 17635335 Closed in the default model.

283. 4OHMDZitr (MAR12907)
   4-OH-midazolam [endoplasmic reticulum] → 4-OH-midazolam [cytosol] Closed in the default model.

284. efflux of 4-OH-midazolam into hepatic vein (MAR12405)
   4-OH-midazolam [cytosol] → 4-OH-midazolam [extracellular]
   Evidence: PMID 18256203, 7199324 Closed in the default model.

285. oxidation of triol metabolite to 3-keto-5,6,-dihydroxy-pravastatin in hepatocytes (MAR12406), EC 1.14.13.-
   H+ + NADPH + O2 + triol metabolite of pravastatin → 2 H2O + NADP+ + 3-keto-5,6,-dihydroxy-pravastatin  (endoplasmic reticulum)
   Genes: CYP3A4
   Evidence: PMID 9929499, 1680649, 9804052, 11192474 Closed in the default model.

286. 56DHPVSitr (MAR12908)
   3-keto-5,6,-dihydroxy-pravastatin [endoplasmic reticulum] → 3-keto-5,6,-dihydroxy-pravastatin [cytosol] Closed in the default model.

287. efflux of 3-keto-5,6,-dihydroxy-pravastatin into bile (MAR12407)
   ATP [cytosol] + H2O [cytosol] + 3-keto-5,6,-dihydroxy-pravastatin [cytosol] → ADP [cytosol] + H+ [cytosol] + Pi [cytosol] + 3-keto-5,6,-dihydroxy-pravastatin [extracellular]
   Genes: ABCC2 or ABCB11 or ABCG2
   Evidence: PMID 16714062, 17177112 Closed in the default model.

288. exit of 3-keto-5,6,-dihydroxy-pravastatin into hepatic vein (MAR12408)
   3-keto-5,6,-dihydroxy-pravastatin [cytosol] → 3-keto-5,6,-dihydroxy-pravastatin [extracellular]
   Evidence: PMID 1680649, 11192473, 9804052, 16714062, 18563955 Closed in the default model.

289. glucuronidation of 5-hydroxy-fluvastatin (MAR12412)
   UDP-glucuronate + 5-hydroxy-fluvastatin → H+ + UDP + 5-hydroxy-fluvastatin-glucuronide  (endoplasmic reticulum)
   Evidence: PMID 8104114 Closed in the default model.

290. oxidation of fluvastatin to 5-hydroxy-fluvastatin in hepatocytes (MAR12414), EC 1.14.13.-, 1.14.14.1
   H+ + NADPH + O2 + fluvastatin → H2O + NADP+ + 5-hydroxy-fluvastatin  (endoplasmic reticulum)
   Genes: CYP2D6 or CYP2C9 or CYP2C8 or CYP3A4
   Evidence: PMID 10064574, 11368292, 8104114, 9804052 Closed in the default model.

291. glucuronidation of 6-hydroxy-fluvastatin (MAR12444)
   UDP-glucuronate + 5-hydroxy-fluvastatin → H+ + UDP + 6-hydroxy-fluvastatin-glucuronide  (endoplasmic reticulum)
   Evidence: PMID 8104114 Closed in the default model.

292. 5OHFVSitr (MAR12910)
   5-hydroxy-fluvastatin [endoplasmic reticulum] → 5-hydroxy-fluvastatin [cytosol] Closed in the default model.

293. efflux of 5-hydroxy-fluvastatin into bile for excretion into faeces (MAR12415)
   ATP [cytosol] + H2O [cytosol] + 5-hydroxy-fluvastatin [cytosol] → ADP [cytosol] + H+ [cytosol] + Pi [cytosol] + 5-hydroxy-fluvastatin [extracellular] Closed in the default model.

294. excretion of 6-alpha-OH-gliclazide into bile (MAR12416)
   ATP [cytosol] + H2O [cytosol] + 6-alpha-OH-gliclazide [cytosol] → ADP [cytosol] + H+ [cytosol] + Pi [cytosol] + 6-alpha-OH-gliclazide [extracellular]
   Evidence: PMID 1794262 Closed in the default model.

295. oxidation of gliclazide to 6-alpha-OH-gliclazide in hepatocytes (MAR12417)
   H+ + NADPH + O2 + Gliclazide → H2O + NADP+ + 6-alpha-OH-gliclazide  (endoplasmic reticulum)
   Evidence: PMID 18204476, 1794262, 17517049, 8825191, 3984386 Closed in the default model.

296. 6AHGLZitr (MAR12912)
   6-alpha-OH-gliclazide [endoplasmic reticulum] → 6-alpha-OH-gliclazide [cytosol] Closed in the default model.

297. excretion of 6-alpha-OH-gliclazide into hepatic vein (MAR12418)
   6-alpha-OH-gliclazide [cytosol] → 6-alpha-OH-gliclazide [extracellular]
   Evidence: PMID 8825191 Closed in the default model.

298. excretion of 6-beta-OH-gliclazide into bile (MAR12419)
   ATP [cytosol] + H2O [cytosol] + 6-beta-OH-gliclazide [cytosol] → ADP [cytosol] + H+ [cytosol] + Pi [cytosol] + 6-beta-OH-gliclazide [extracellular]
   Evidence: PMID 1794262 Closed in the default model.

299. excretion of 6-beta-OH-gliclazide-glucuronide into bile (MAR12420)
   ATP [cytosol] + H2O [cytosol] + 6-beta-OH-gliclazide-glucuronide [cytosol] → ADP [cytosol] + H+ [cytosol] + Pi [cytosol] + 6-beta-OH-gliclazide-glucuronide [extracellular]
   Evidence: PMID 1794262 Closed in the default model.

300. glucuronidation of 6-beta-OH-gliclazide-glucuronide in hepatocytes (MAR12421)
   UDP-glucuronate + 6-beta-OH-gliclazide → H+ + UDP + 6-beta-OH-gliclazide-glucuronide  (endoplasmic reticulum)
   Evidence: PMID 3984386 Closed in the default model.

301. 6BHGLZGLCitr (MAR12913)
   6-beta-OH-gliclazide-glucuronide [endoplasmic reticulum] → 6-beta-OH-gliclazide-glucuronide [cytosol] Closed in the default model.

302. excretion of 6-beta-OH-gliclazide-glucuronide into hepatic vein (MAR12422)
   6-beta-OH-gliclazide-glucuronide [cytosol] → 6-beta-OH-gliclazide-glucuronide [extracellular]
   Evidence: PMID 8825191 Closed in the default model.

303. oxidation of gliclazide to 6-beta-OH-gliclazide in hepatocytes (MAR12423), EC 1.14.13.-, 1.14.14.1
   H+ + NADPH + O2 + Gliclazide → H2O + NADP+ + 6-beta-OH-gliclazide  (endoplasmic reticulum)
   Genes: CYP2D6 or CYP2C9 or CYP2C8 or CYP2C19
   Evidence: PMID 18204476, 1794262, 17517049, 8825191, 3984386 Closed in the default model.

304. 6BHGLZitr (MAR13013)
   6-beta-OH-gliclazide [endoplasmic reticulum] → 6-beta-OH-gliclazide [cytosol] Closed in the default model.

305. excretion of 6-beta-OH-gliclazide into hepatic vein (MAR12424)
   6-beta-OH-gliclazide [cytosol] → 6-beta-OH-gliclazide [extracellular]
   Evidence: PMID 8825191 Closed in the default model.

306. oxidation of 6-exomethylene simvastatin to 6-beta-hydroxy carboxy simvastatin lactone form (MAR12427), EC 1.14.13.-, 1.14.14.1
   NADPH + 2 O2 + 6'-exomethylene-simvastatin-lactone form → H2O2 + NADP+ + 6'-beta-carboxy-simvastatin-lactone form  (endoplasmic reticulum)
   Genes: CYP2D6 or CYP3A5 or CYP2C8 or CYP3A4
   Evidence: PMID 9321523, 9804052, 1976071, 1971563, 15998357, 9217719, 16388406 Closed in the default model.

307. efflux of 6-epipravastatin into bile (MAR12428)
   ATP [cytosol] + H2O [cytosol] + 6-epipravastatin [cytosol] → ADP [cytosol] + H+ [cytosol] + Pi [cytosol] + 6-epipravastatin [extracellular]
   Genes: ABCC2 or ABCB11 or ABCG2
   Evidence: PMID 16714062, 17177112 Closed in the default model.

308. uptake of 6-epi-pravastatin by hepatocytes (MAR12431)
   HCO3- [cytosol] + 6-epipravastatin [extracellular] → HCO3- [extracellular] + 6-epipravastatin [cytosol]
   Genes: SLCO1B1 or SLCO2B1
   Evidence: PMID 17177112 Closed in the default model.

309. 6-epi-pravastatin exit into portal blood (MAR12429)
   6-epipravastatin [cytosol] → 6-epipravastatin [extracellular]
   Evidence: PMID 11192473 Closed in the default model.

310. isomerization of pravastatin to 6-epi-pravastatin in hepatocytes (MAR12430)
   pravastatin → 6-epipravastatin  (cytosol)
   Evidence: PMID 9929499, 1680649, 11192473, 9804052 Closed in the default model.

311. oxidation of 6-exomethylene simvastatin to 6-beta-hydroxy methyl simvastatin (MAR12436), EC 1.14.13.-, 1.14.14.1
   H+ + H2O + NADPH + O2 + 6'-exomethylene-simvastatin-lactone form → H2O2 + NADP+ + 6'-beta-hydroxy-methyl-simvastatin-lactone form  (endoplasmic reticulum)
   Genes: CYP2D6 or CYP3A5 or CYP2C8 or CYP3A4
   Evidence: PMID 9321523, 9804052, 1976071, 1971563, 15998357, 9217719, 16388406 Closed in the default model.

312. conversion of 6-beta-hydroxy simvastatin lactone to acid form (MAR12437), EC 3.1.1.2
   H2O + 6'-beta-hydroxy simvastatin lactone → H+ + 6'-beta-hydroxy simvastatin acid  (cytosol)
   Genes: PON3
   Evidence: PMID 1976071, 9321523 Closed in the default model.

313. efflux of 6-beta-hydroxy simvastatin acid into bile (MAR12438)
   ATP [cytosol] + H2O [cytosol] + 6'-beta-hydroxy simvastatin acid [cytosol] → ADP [cytosol] + H+ [cytosol] + Pi [cytosol] + 6'-beta-hydroxy simvastatin acid [extracellular] Closed in the default model.

314. oxidation of simvastatin to 6-beta-hydroxy simvastatin (MAR12439), EC 1.14.13.-, 1.14.14.1
   H+ + NADPH + O2 + simvastatin lactone form → H2O + NADP+ + 6'-beta-hydroxy simvastatin lactone  (endoplasmic reticulum)
   Genes: CYP2D6 or CYP3A5 or CYP2C8 or CYP3A4
   Evidence: PMID 9321523, 9804052, 1976071, 1971563, 15998357, 9217719, 16388406 Closed in the default model.

315. 6HSMVitr (MAR12918)
   6'-beta-hydroxy simvastatin lactone [endoplasmic reticulum] → 6'-beta-hydroxy simvastatin lactone [cytosol] Closed in the default model.

316. oxidation of simvastatin to 6-exomethylene lactone form (MAR12443), EC 1.14.13.-, 1.14.14.1
   H+ + NADPH + O2 + simvastatin lactone form → 2 H2O + NADP+ + 6'-exomethylene-simvastatin-lactone form  (endoplasmic reticulum)
   Genes: CYP2D6 or CYP3A5 or CYP2C8 or CYP3A4
   Evidence: PMID 9321523, 9804052, 1976071, 1971563, 15998357, 9217719, 16388406 Closed in the default model.

317. oxidation of fluvastatin to 6-hydroxy-fluvastatin in hepatocytes (MAR12446), EC 1.14.13.-
   H+ + NADPH + O2 + fluvastatin → H2O + NADP+ + 6-hydroxy-fluvastatin  (endoplasmic reticulum)
   Genes: CYP2C9
   Evidence: PMID 10064574, 11368292, 8104114, 9804052 Closed in the default model.

318. excretion of 7-alpha-OH-gliclazide into bile (MAR12448)
   ATP [cytosol] + H2O [cytosol] + 7-alpha-OH-gliclazide [cytosol] → ADP [cytosol] + H+ [cytosol] + Pi [cytosol] + 7-alpha-OH-gliclazide [extracellular]
   Evidence: PMID 1794262 Closed in the default model.

319. oxidation of gliclazide to 7-alpha-OH-gliclazide in hepatocytes (MAR12449)
   H+ + NADPH + O2 + Gliclazide → H2O + NADP+ + 7-alpha-OH-gliclazide  (endoplasmic reticulum)
   Evidence: PMID 18204476, 1794262, 17517049, 8825191, 3984386 Closed in the default model.

320. 7AHGLZitr (MAR12923)
   7-alpha-OH-gliclazide [endoplasmic reticulum] → 7-alpha-OH-gliclazide [cytosol] Closed in the default model.

321. excretion of 7-alpha-OH-gliclazide into hepatic vein (MAR12450)
   7-alpha-OH-gliclazide [cytosol] → 7-alpha-OH-gliclazide [extracellular]
   Evidence: PMID 8825191 Closed in the default model.

322. excretion of 7-beta-OH-gliclazide into bile (MAR12451)
   ATP [cytosol] + H2O [cytosol] + 7-beta-OH-gliclazide [cytosol] → ADP [cytosol] + H+ [cytosol] + Pi [cytosol] + 7-beta-OH-gliclazide [extracellular]
   Evidence: PMID 1794262 Closed in the default model.

323. excretion of 7-beta-OH-gliclazide-glucuronide into bile (MAR12452)
   ATP [cytosol] + H2O [cytosol] + 7-beta-OH-gliclazide-glucuronide [cytosol] → ADP [cytosol] + H+ [cytosol] + Pi [cytosol] + 7-beta-OH-gliclazide-glucuronide [extracellular]
   Evidence: PMID 1794262 Closed in the default model.

324. glucuronidation of 7-beta-OH-gliclazide-glucuronide in hepatocytes (MAR12453)
   UDP-glucuronate + 7-beta-OH-gliclazide → H+ + UDP + 7-beta-OH-gliclazide-glucuronide  (endoplasmic reticulum)
   Evidence: PMID 3984386 Closed in the default model.

325. 7BHGLZGLCitr (MAR12924)
   7-beta-OH-gliclazide-glucuronide [endoplasmic reticulum] → 7-beta-OH-gliclazide-glucuronide [cytosol] Closed in the default model.

326. excretion of 7-beta-OH-gliclazide-glucuronide into hepatic vein (MAR12454)
   7-beta-OH-gliclazide-glucuronide [cytosol] → 7-beta-OH-gliclazide-glucuronide [extracellular]
   Evidence: PMID 8825191 Closed in the default model.

327. oxidation of gliclazide to 7-beta-OH-gliclazide in hepatocytes (MAR12455), EC 1.14.13.-, 1.14.14.1
   H+ + NADPH + O2 + Gliclazide → H2O + NADP+ + 7-beta-OH-gliclazide  (endoplasmic reticulum)
   Genes: CYP2C9 or CYP2C8 or CYP2C19
   Evidence: PMID 18204476, 1794262, 17517049, 8825191, 3984386 Closed in the default model.

328. 7BHGLZitr (MAR13014)
   7-beta-OH-gliclazide [endoplasmic reticulum] → 7-beta-OH-gliclazide [cytosol] Closed in the default model.

329. excretion of 7-beta-OH-gliclazide into hepatic vein (MAR12456)
   7-beta-OH-gliclazide [cytosol] → 7-beta-OH-gliclazide [extracellular]
   Evidence: PMID 8825191 Closed in the default model.

330. efflux of acetaminophen by P-gp from the enterocytes into lumen (MAR12461), EC 3.6.3.44
   ATP [cytosol] + H2O [cytosol] + acetaminophen/paracetamol [cytosol] → ADP [cytosol] + H+ [cytosol] + Pi [cytosol] + acetaminophen/paracetamol [extracellular]
   Genes: ABCB1
   Evidence: PMID 16930294, 20955690 Closed in the default model.

331. uptake of acetaminophen by enterocytes (MAR12469)
   acetaminophen/paracetamol [extracellular] ⇌ acetaminophen/paracetamol [cytosol]
   Evidence: PMID 8165189, 34689

332. ACMPitr (MAR12926)
   acetaminophen/paracetamol [cytosol] → acetaminophen/paracetamol [endoplasmic reticulum] Closed in the default model.

333. glucuronidation of acetaminophen in hepatocytes (MAR12462), EC 2.4.1.17
   UDP-glucuronate + acetaminophen/paracetamol → H+ + UDP + Acetaminophen glucuronide  (endoplasmic reticulum)
   Genes: UGT1A6 or UGT1A9 or UGT1A1
   Evidence: PMID 11714888, 11215692 Closed in the default model.

334. ACMPGLUitr (MAR12927)
   Acetaminophen glucuronide [endoplasmic reticulum] → Acetaminophen glucuronide [cytosol] Closed in the default model.

335. efflux of acetaminophen-glucuronide-conjugate from enterocytes into portal blood (MAR12466)
   ATP [cytosol] + H2O [cytosol] + Acetaminophen glucuronide [cytosol] → ADP [cytosol] + H+ [cytosol] + Pi [cytosol] + Acetaminophen glucuronide [extracellular]
   Genes: ABCC3

336. uptake of acetaminophen-glucuronide-conjugate by the hepatocytes (MAR12467)
   ATP [cytosol] + H2O [cytosol] + Acetaminophen glucuronide [extracellular] → ADP [cytosol] + H+ [cytosol] + Pi [cytosol] + Acetaminophen glucuronide [cytosol]
   Genes: ABCC3

337. NAPQIhr (MAR13001)
   H+ + NADPH + O2 + acetaminophen/paracetamol → 2 H2O + NADP+ + NAPQI  (endoplasmic reticulum) Closed in the default model.

338. TMACMPhr (MAR12996)
   5 H+ + 6 NADPH + O2 + SAM + NAPQI + PAPS → 5 H2O + 6 NADP+ + SAH + thiomethyl-conjugate-acetaminophen + PAP  (endoplasmic reticulum) Closed in the default model.

339. PAPitr (MAR13006)
   PAP [endoplasmic reticulum] → PAP [cytosol] Closed in the default model.

340. glucuronidation of thiomethyl-acetaminophen conjugate in hepatocytes (MAR12732)
   UDP-glucuronate + thiomethyl-conjugate-acetaminophen → H+ + UDP + glucuronide-thiomethyl-acetaminophen conjugate  (endoplasmic reticulum)
   Evidence: PMID 1026559 Closed in the default model.

341. formation of thiomethyl-sulphoxide-conjugate of acetaminophen in hepatocytes (MAR12856)
   H+ + NADPH + O2 + thiomethyl-conjugate-acetaminophen → H2O + NADP+ + thiomethyl-sulphoxide-conjugate-acetaminophen  (endoplasmic reticulum)
   Evidence: PMID 11215692 Closed in the default model.

342. glucuronidation of thiomethyl-sulphoxide-conjugate of acetaminophen in hepatocytes (MAR12873)
   UDP-glucuronate + thiomethyl-sulphoxide-conjugate-acetaminophen → H+ + UDP + thiomethyl-sulphoxide-acetaminophen-glucuronide  (endoplasmic reticulum)
   Evidence: PMID 1026559 Closed in the default model.

343. THSACMPitr (MAR12983)
   thiomethyl-sulphoxide-conjugate-acetaminophen [endoplasmic reticulum] → thiomethyl-sulphoxide-conjugate-acetaminophen [cytosol] Closed in the default model.

344. TMACMPitr (MAR12985)
   thiomethyl-conjugate-acetaminophen [endoplasmic reticulum] → thiomethyl-conjugate-acetaminophen [cytosol] Closed in the default model.

345. uptake of acetaminophen by the hepatocytes (MAR12470)
   ATP [cytosol] + H2O [cytosol] + acetaminophen/paracetamol [extracellular] → ADP [cytosol] + H+ [cytosol] + Pi [cytosol] + acetaminophen/paracetamol [cytosol]
   Genes: ABCC3

346. uptake of acetaminophen-glutathione-conjugate into the enterocytes (MAR12463)
   acetaminophen-glutathione-conjugate [extracellular] → acetaminophen-glutathione-conjugate [cytosol]
   Evidence: PMID 533560 Closed in the default model.

347. efflux of acetaminophen-glutathione-conjugate from enterocytes into portal blood (MAR12464)
   ATP [cytosol] + H2O [cytosol] + acetaminophen-glutathione-conjugate [cytosol] → ADP [cytosol] + H+ [cytosol] + Pi [cytosol] + acetaminophen-glutathione-conjugate [extracellular]
   Genes: ABCC3

348. uptake of acetaminophen-glutathione-conjugate by the hepatocytes (MAR12465)
   ATP [cytosol] + H2O [cytosol] + acetaminophen-glutathione-conjugate [extracellular] → ADP [cytosol] + H+ [cytosol] + Pi [cytosol] + acetaminophen-glutathione-conjugate [cytosol]
   Genes: ABCC3

349. ACMPGLUTitr (MAR13000)
   acetaminophen-glutathione-conjugate [cytosol] → acetaminophen-glutathione-conjugate [endoplasmic reticulum] Closed in the default model.

350. ACMPGLUTTRsc (MAR12993)
   acetaminophen-glutathione-conjugate → glutamate + cysteine-conjugate-acetaminophen + glycine  (endoplasmic reticulum) Closed in the default model.

351. GLYitr (MAR13004)
   glycine [endoplasmic reticulum] → glycine [cytosol] Closed in the default model.

352. CYSACMPitr (MAR12998)
   cysteine-conjugate-acetaminophen [endoplasmic reticulum] → cysteine-conjugate-acetaminophen [cytosol] Closed in the default model.

353. acetylation of cysteine-conjugate-acetaminophen in hepatocytes (MAR12559)
   acetyl-CoA + cysteine-conjugate-acetaminophen → CoA + H+ + acetaminophen-mercapturate-conjugate/N-acetyl-cysteine-acetaminophen  (cytosol)
   Evidence: PMID 11215692 Closed in the default model.

354. efflux of acetaminophen-mercapturate-conjugate from enterocytes into portal blood (MAR12787)
   ATP [cytosol] + H2O [cytosol] + acetaminophen-mercapturate-conjugate/N-acetyl-cysteine-acetaminophen [cytosol] → ADP [cytosol] + H+ [cytosol] + Pi [cytosol] + acetaminophen-mercapturate-conjugate/N-acetyl-cysteine-acetaminophen [extracellular]
   Genes: ABCC3

355. uptake of acetaminophen-mercapturate-conjugate by the hepatocytes (MAR12788)
   ATP [cytosol] + H2O [cytosol] + acetaminophen-mercapturate-conjugate/N-acetyl-cysteine-acetaminophen [extracellular] → ADP [cytosol] + H+ [cytosol] + Pi [cytosol] + acetaminophen-mercapturate-conjugate/N-acetyl-cysteine-acetaminophen [cytosol]
   Genes: ABCC3

356. efflux of cysteine-conjugate-acetaminophen into hepatic vein (MAR12560)
   ATP [cytosol] + H2O [cytosol] + cysteine-conjugate-acetaminophen [cytosol] → ADP [cytosol] + H+ [cytosol] + Pi [cytosol] + cysteine-conjugate-acetaminophen [extracellular]
   Evidence: PMID 1026559, 11215692 Closed in the default model.

357. alternative pathway for formation of AM19 from AM1 in hepatocytes (MAR12474), EC 1.14.13.-, 1.14.14.1
   H+ + NADPH + O2 + AM1 (cyclosporine) → H2O + NADP+ + AM19 (cyclosporine)  (endoplasmic reticulum)
   Genes: CYP3A5 or CYP3A4
   Evidence: PMID 8595701 Closed in the default model.

358. AM19CSitr (MAR12928)
   AM19 (cyclosporine) [endoplasmic reticulum] → AM19 (cyclosporine) [cytosol] Closed in the default model.

359. efflux of AM19-cyclosporine into bile (MAR12476)
   ATP [cytosol] + H2O [cytosol] + AM19 (cyclosporine) [cytosol] → ADP [cytosol] + H+ [cytosol] + Pi [cytosol] + AM19 (cyclosporine) [extracellular]
   Evidence: PMID 8361996, 8595701, 3276417, 1788988 Closed in the default model.

360. efflux of AM19-cyclosporine into hepatic vein (MAR12524)
   AM19 (cyclosporine) [cytosol] → AM19 (cyclosporine) [extracellular]
   Evidence: PMID 8361996, 8595701, 3276417, 1788988 Closed in the default model.

361. oxidation of AM9 to AM19 (cyclosporine) in hepatocytes (MAR12475)
   H+ + NADPH + O2 + AM9 (cyclosporine) → H2O + NADP+ + AM19 (cyclosporine)  (endoplasmic reticulum)
   Evidence: PMID 8361996, 2568911, 10503812 Closed in the default model.

362. demethylation of AM1A to AM1A4N in hepatocytes (MAR12477)
   H+ + SAH + AM1A (cyclosporine) → SAM + AM1A4N (cyclosporine)  (cytosol)
   Evidence: PMID 8361996, 2568911, 10503812 Closed in the default model.

363. efflux of AM1A4N-cyclosporine into bile (MAR12478)
   ATP [cytosol] + H2O [cytosol] + AM1A4N (cyclosporine) [cytosol] → ADP [cytosol] + H+ [cytosol] + Pi [cytosol] + AM1A4N (cyclosporine) [extracellular]
   Evidence: PMID 1788988, 8361996, 8595701, 3276417 Closed in the default model.

364. oxidation of AM1c to AM1Ac in hepatocytes (alternative mechanism) (MAR12479)
   O2 + AM1c (cyclosporine) → H+ + H2O + AM1Ac (cyclosporine)  (endoplasmic reticulum)
   Evidence: PMID 8595701, 8361996 Closed in the default model.

365. formation of AM1A-cyclosporine in hepatocytes (MAR12481)
   NADPH + O2 + AM1AL (cyclosporine) → H2O + NADP+ + AM1A (cyclosporine)  (endoplasmic reticulum)
   Evidence: PMID 8361996, 2568911, 10503812 Closed in the default model.

366. AM1ACSitr (MAR12930)
   AM1A (cyclosporine) [endoplasmic reticulum] → AM1A (cyclosporine) [cytosol] Closed in the default model.

367. efflux of AM1A-cyclosporine into bile (MAR12482)
   ATP [cytosol] + H2O [cytosol] + AM1A (cyclosporine) [cytosol] → ADP [cytosol] + H+ [cytosol] + Pi [cytosol] + AM1A (cyclosporine) [extracellular]
   Evidence: PMID 8361996, 8595701, 3276417, 1788988 Closed in the default model.

368. efflux of AM1A (cyclosporine) into portal blood (MAR12483)
   AM1A (cyclosporine) [cytosol] → AM1A (cyclosporine) [extracellular]
   Evidence: PMID 8849485, 1389941, 8361996, 8595701 Closed in the default model.

369. formation of AM1AL-cyclosporine in hepatocytes (MAR12484)
   NADP+ + AM1 (cyclosporine) → H+ + NADPH + AM1AL (cyclosporine)  (cytosol)
   Evidence: PMID 8361996, 2568911, 10503812 Closed in the default model.

370. efflux of AM1AL-cyclosporine into bile (MAR12485)
   ATP [cytosol] + H2O [cytosol] + AM1AL (cyclosporine) [cytosol] → ADP [cytosol] + H+ [cytosol] + Pi [cytosol] + AM1AL (cyclosporine) [extracellular]
   Evidence: PMID 1788988, 8361996, 8595701, 3276417 Closed in the default model.

371. efflux of AM1AL (cyclosporine) into portal blood (MAR12486)
   AM1AL (cyclosporine) [cytosol] → AM1AL (cyclosporine) [extracellular]
   Evidence: PMID 8849485, 1389941, 8361996, 8595701 Closed in the default model.

372. AM1ALCSitr (MAR12931)
   AM1AL (cyclosporine) [cytosol] → AM1AL (cyclosporine) [endoplasmic reticulum] Closed in the default model.

373. demethylation of AM1c9 to AM1c4N9 in hepatocytes (alternative mechanism) (MAR12487)
   H+ + SAH + AM1c9 (cyclosporine) → SAM + AM1c4N9 (cyclosporine)  (cytosol)
   Evidence: PMID 8595701, 8361996 Closed in the default model.

374. efflux of AM1c4N9-cyclosporine into bile (MAR12488)
   ATP [cytosol] + H2O [cytosol] + AM1c4N9 (cyclosporine) [cytosol] → ADP [cytosol] + H+ [cytosol] + Pi [cytosol] + AM1c4N9 (cyclosporine) [extracellular]
   Evidence: PMID 1788988, 8361996, 8595701, 3276417 Closed in the default model.

375. oxidation of AM1c to AM1c9 in hepatocytes (alternative mechanism) (MAR12489)
   H+ + NADPH + O2 + AM1c (cyclosporine) → H2O + NADP+ + AM1c9 (cyclosporine)  (endoplasmic reticulum)
   Evidence: PMID 8595701, 8361996 Closed in the default model.

376. AM1C9CSitr (MAR12932)
   AM1c9 (cyclosporine) [endoplasmic reticulum] → AM1c9 (cyclosporine) [cytosol] Closed in the default model.

377. efflux of AM1c9-cyclosporine into bile (MAR12490)
   ATP [cytosol] + H2O [cytosol] + AM1c9 (cyclosporine) [cytosol] → ADP [cytosol] + H+ [cytosol] + Pi [cytosol] + AM1c9 (cyclosporine) [extracellular]
   Evidence: PMID 8361996, 8595701, 3276417, 1788988 Closed in the default model.

378. efflux of AM1c9-cyclosporine into hepatic vein (MAR12491)
   AM1c9 (cyclosporine) [cytosol] → AM1c9 (cyclosporine) [extracellular]
   Evidence: PMID 8361996, 8595701, 3276417, 1788988 Closed in the default model.

379. oxidation of cyclosporine to AM1c in hepatocytes (MAR12492)
   H+ + NADPH + O2 + cyclosporine → H2O + NADP+ + AM1c (cyclosporine)  (endoplasmic reticulum)
   Evidence: PMID 8361996, 2568911, 10503812 Closed in the default model.

380. glucuronidation of AM1c in hepatocytes (MAR12495)
   UDP-glucuronate + AM1c (cyclosporine) → H+ + UDP + AM1c-glucuronide (cyclosporine)  (endoplasmic reticulum)
   Evidence: PMID 8361996 Closed in the default model.

381. AM1CCSitr (MAR13015)
   AM1c (cyclosporine) [endoplasmic reticulum] → AM1c (cyclosporine) [cytosol] Closed in the default model.

382. efflux of AM1c-cyclosporine into bile (MAR12493)
   ATP [cytosol] + H2O [cytosol] + AM1c (cyclosporine) [cytosol] → ADP [cytosol] + H+ [cytosol] + Pi [cytosol] + AM1c (cyclosporine) [extracellular]
   Evidence: PMID 8361996, 8595701, 3276417, 1788988 Closed in the default model.

383. efflux of AM1c-cyclosporine into hepatic vein (MAR12494)
   AM1c (cyclosporine) [cytosol] → AM1c (cyclosporine) [extracellular]
   Evidence: PMID 8361996, 8595701, 3276417, 1788988 Closed in the default model.

384. oxidation of cyclosporine to AM1 in hepatocytes (MAR12497), EC 1.14.13.-, 1.14.14.1
   H+ + NADPH + O2 + cyclosporine → H2O + NADP+ + AM1 (cyclosporine)  (endoplasmic reticulum)
   Genes: CYP3A5 or CYP3A4
   Evidence: PMID 8361996, 2568911, 10503812 Closed in the default model.

385. AM1CSAitr (MAR13024)
   AM1 (cyclosporine) [endoplasmic reticulum] → AM1 (cyclosporine) [cytosol] Closed in the default model.

386. efflux of AM1 (cyclosporine) into portal blood (MAR12498)
   AM1 (cyclosporine) [cytosol] → AM1 (cyclosporine) [extracellular]
   Evidence: PMID 8849485, 1389941, 8361996, 8595701 Closed in the default model.

387. efflux of AM1-cyclosporine into bile (MAR12525)
   ATP [cytosol] + H2O [cytosol] + AM1 (cyclosporine) [cytosol] → ADP [cytosol] + H+ [cytosol] + Pi [cytosol] + AM1 (cyclosporine) [extracellular]
   Evidence: PMID 8361996, 8595701, 3276417, 1788988 Closed in the default model.

388. demethylation of AM9 to AM4N9 in hepatocytes (MAR12499)
   H+ + SAH + AM9 (cyclosporine) → SAM + AM4N9 (cyclosporine)  (cytosol)
   Evidence: PMID 8361996, 2568911, 10503812 Closed in the default model.

389. efflux of AM4N9-cyclosporine into hepatic vein (MAR12501)
   AM4N9 (cyclosporine) [cytosol] → AM4N9 (cyclosporine) [extracellular]
   Evidence: PMID 8361996, 8595701, 3276417, 1788988 Closed in the default model.

390. efflux of AM4N9-cyclosporine into bile (MAR12502)
   ATP [cytosol] + H2O [cytosol] + AM4N9 (cyclosporine) [cytosol] → ADP [cytosol] + H+ [cytosol] + Pi [cytosol] + AM4N9 (cyclosporine) [extracellular]
   Evidence: PMID 8361996, 8595701, 3276417, 1788988 Closed in the default model.

391. oxidation of AM4N to AM4N9 in hepatocytes (MAR12500)
   H+ + NADPH + O2 + AM4N (cyclosporine) → H2O + NADP+ + AM4N9 (cyclosporine)  (endoplasmic reticulum)
   Evidence: PMID 8361996, 2568911, 10503812 Closed in the default model.

392. AM4N9CSitr (MAR12934)
   AM4N9 (cyclosporine) [endoplasmic reticulum] → AM4N9 (cyclosporine) [cytosol] Closed in the default model.

393. demethylation of cyclosporine to AM4N in hepatocytes (MAR12503)
   H+ + SAH + cyclosporine → SAM + AM4N (cyclosporine)  (cytosol)
   Evidence: PMID 8361996, 2568911, 10503812 Closed in the default model.

394. efflux of AM4N-cyclosporine into bile (MAR12504)
   ATP [cytosol] + H2O [cytosol] + AM4N (cyclosporine) [cytosol] → ADP [cytosol] + H+ [cytosol] + Pi [cytosol] + AM4N (cyclosporine) [extracellular]
   Evidence: PMID 8361996, 8595701, 3276417, 1788988 Closed in the default model.

395. efflux of AM4N (cyclosporine) into portal blood (MAR12505)
   AM4N (cyclosporine) [cytosol] → AM4N (cyclosporine) [extracellular]
   Evidence: PMID 8849485, 1389941, 8361996, 8595701 Closed in the default model.

396. AM4NCSitr (MAR12935)
   AM4N (cyclosporine) [cytosol] → AM4N (cyclosporine) [endoplasmic reticulum] Closed in the default model.

397. oxidation of cyclosporine to AM9 in hepatocytes (MAR12506), EC 1.14.13.-, 1.14.14.1
   H+ + NADPH + O2 + cyclosporine → H2O + NADP+ + AM9 (cyclosporine)  (endoplasmic reticulum)
   Genes: CYP3A5 or CYP3A4
   Evidence: PMID 8361996, 2568911, 10503812 Closed in the default model.

398. AM9CSAitr (MAR13025)
   AM9 (cyclosporine) [endoplasmic reticulum] → AM9 (cyclosporine) [cytosol] Closed in the default model.

399. efflux of AM9-cyclosporine into bile (MAR12507)
   ATP [cytosol] + H2O [cytosol] + AM9 (cyclosporine) [cytosol] → ADP [cytosol] + H+ [cytosol] + Pi [cytosol] + AM9 (cyclosporine) [extracellular]
   Evidence: PMID 8361996, 8595701, 3276417, 1788988 Closed in the default model.

400. efflux of AM9 (cyclosporine) into portal blood (MAR12508)
   AM9 (cyclosporine) [cytosol] → AM9 (cyclosporine) [extracellular]
   Evidence: PMID 8849485, 1389941, 8361996, 8595701 Closed in the default model.

401. uptake of atorvastatin by enterocytes by MCT1 (MAR12509)
   H+ [extracellular] + atorvastatin-acid [extracellular] ⇌ H+ [cytosol] + atorvastatin-acid [cytosol]
   Genes: SLC16A1
   Evidence: PMID 10751037, 14695265, 9639576

402. efflux of atorvastatin acid by P-gp from the enterocytes into lumen (MAR12514), EC 3.6.3.44
   ATP [cytosol] + H2O [cytosol] + atorvastatin-acid [cytosol] → ADP [cytosol] + H+ [cytosol] + Pi [cytosol] + atorvastatin-acid [extracellular]
   Genes: ABCB1
   Evidence: PMID 10751037, 15616150

403. uptake of atorvastatin by enterocytes (MAR12510)
   HCO3- [cytosol] + atorvastatin-acid [extracellular] → HCO3- [extracellular] + atorvastatin-acid [cytosol]
   Genes: SLCO2B1 Closed in the default model.

404. lactonization of atorvastatin in hepatocytes (MAR12520)
   ATP + atorvastatin-acid → AMP + PPi + atorvastatin-lactone  (cytosol)
   Evidence: PMID 11038166, 14531725, 11950779 Closed in the default model.

405. conversion of lactone to acid form of atorvastatin in hepatocytes (MAR12511), EC 3.1.1.2
   H2O + atorvastatin-lactone → H+ + atorvastatin-acid  (cytosol)
   Genes: PON3
   Evidence: PMID 11038166, 14531725, 11950779 Closed in the default model.

406. ATVACIDitr (MAR13009)
   atorvastatin-acid [cytosol] → atorvastatin-acid [endoplasmic reticulum] Closed in the default model.

407. glucuronidation of atorvastatin to atorvastatin acyl glucuronide (G2) in hepatocytes (MAR12515), EC 2.4.1.17
   UDP-glucuronate + atorvastatin-acid → UDP + atorvastatin-acyl-glucuronide / G2  (endoplasmic reticulum)
   Genes: UGT2B7 or UGT1A1 or UGT1A8 or UGT1A3 or UGT1A4
   Evidence: PMID 17470524 Closed in the default model.

408. spontaneous conversion of glucuronide (G2) to lactone form of atorvastatin (MAR12519)
   atorvastatin-acyl-glucuronide / G2 → glucuronate + atorvastatin-lactone  (endoplasmic reticulum)
   Evidence: PMID 17470524 Closed in the default model.

409. glucuronidation of atorvastatin lactone to atorvastain lactone ether glucuronide (G3) in hepatocytes (MAR12517), EC 2.4.1.17
   UDP-glucuronate + atorvastatin-lactone → H+ + UDP + atorvastatin-lactone-ether-glucuronide / G3  (endoplasmic reticulum)
   Genes: UGT2B7 or UGT1A1 or UGT1A8 or UGT1A3 or UGT1A4
   Evidence: PMID 17470524 Closed in the default model.

410. spontaneous conversion of atorvastain lactone ether glucuronide (G3) to atorvastatin-lactone in hepatocytes (MAR12521)
   H2O + atorvastatin-lactone-ether-glucuronide / G3 → glucuronate + atorvastatin-lactone  (endoplasmic reticulum)
   Evidence: PMID 17470524 Closed in the default model.

411. glucuronidation of atorvastatin to atorvastatin ether glucuronide (G1) in hepatocytes (MAR12516), EC 2.4.1.17
   2 UDP-glucuronate + atorvastatin-acid → 2 H+ + 2 UDP + atorvastatin-ether-glucuronide -G1  (endoplasmic reticulum)
   Genes: UGT1A9 or UGT1A3 or UGT1A4
   Evidence: PMID 17470524 Closed in the default model.

412. spontaneous conversion of atorvastatin ether glucuronide (G1) to atorvastatin-acid (MAR12512)
   2 H2O + atorvastatin-ether-glucuronide -G1 → 2 glucuronate + atorvastatin-acid  (endoplasmic reticulum)
   Evidence: PMID 17470524 Closed in the default model.

413. efflux of atorvastatin lactone by P-gp from the enterocytes into lumen (MAR12523), EC 3.6.3.44
   ATP [cytosol] + H2O [cytosol] + atorvastatin-lactone [cytosol] → ADP [cytosol] + H+ [cytosol] + Pi [cytosol] + atorvastatin-lactone [extracellular]
   Genes: ABCB1
   Evidence: PMID 15616150 Closed in the default model.

414. uptake of atorvastatin-lactone into hepatocytes (MAR12518)
   HCO3- [cytosol] + atorvastatin-lactone [extracellular] → HCO3- [extracellular] + atorvastatin-lactone [cytosol]
   Genes: SLCO1B1 or SLCO2B1 Closed in the default model.

415. ATVLACitr (MAR13010)
   atorvastatin-lactone [cytosol] → atorvastatin-lactone [endoplasmic reticulum] Closed in the default model.

416. passive diffusion of atorvastatin lactone into hepatocytes (MAR12522)
   atorvastatin-lactone [extracellular] → atorvastatin-lactone [cytosol]
   Evidence: PMID 21710988, 14531725 Closed in the default model.

417. passive diffusion of atorvastatin into enterocytes (MAR12513)
   atorvastatin-acid [extracellular] → atorvastatin-acid [cytosol]
   Evidence: PMID 21710988, 14531725 Closed in the default model.

418. excretion of carboxy-gliclazide into bile (MAR12530)
   ATP [cytosol] + H2O [cytosol] + carboxy-gliclazide [cytosol] → ADP [cytosol] + H+ [cytosol] + Pi [cytosol] + carboxy-gliclazide [extracellular]
   Evidence: PMID 1794262 Closed in the default model.

419. oxidation of methyl-hydroxy-gliclazide to carboxy-gliclazide in hepatocytes (MAR12531)
   O2 + Methyl-hydroxy-gliclazide → H+ + H2O + carboxy-gliclazide  (endoplasmic reticulum)
   Evidence: PMID 18204476, 1794262, 17517049, 8825191, 3984386 Closed in the default model.

420. CRGLZitr (MAR12938)
   carboxy-gliclazide [endoplasmic reticulum] → carboxy-gliclazide [cytosol] Closed in the default model.

421. excretion of carboxy-gliclazide into hepatic vein (MAR12532)
   carboxy-gliclazide [cytosol] → carboxy-gliclazide [extracellular]
   Evidence: PMID 8825191 Closed in the default model.

422. hydroxylation of cerivastatin-M1 to M24 in hepatocytes (MAR12533), EC 1.14.14.1, 1.14.13.-
   H+ + NADPH + O2 + cerivastatin-M1 → H2O + NADP+ + cerivastatin-M24  (endoplasmic reticulum)
   Genes: CYP2C8 or CYP3A4
   Evidence: PMID 10976657, 12433802, 9172950, 10976657, 20739906, 9804052, 11129127 Closed in the default model.

423. CRVSM24itr (MAR12941)
   cerivastatin-M24 [endoplasmic reticulum] → cerivastatin-M24 [cytosol] Closed in the default model.

424. efflux of cerivastatin-M24 into bile (MAR12547)
   ATP [cytosol] + H2O [cytosol] + cerivastatin-M24 [cytosol] → ADP [cytosol] + H+ [cytosol] + Pi [cytosol] + cerivastatin-M24 [extracellular]
   Genes: ABCG2 Closed in the default model.